ecModel_batch (SysBioChalmers/EnzymeConstrained_humanModels): Beta oxidation of unsaturated fatty acids (n-7) (mitochondrial)
Organism: Homo sapiens
36 reactions and 13 genes.

reaction | equation | compartment | EC | gene rule | PMID
(arm) | (13Z)-eicosenoyl-CoA + FAD -> pmet_HMR_3240 | mitochondria | - | ACADVL or ACADM or ACAD9 | -
(No1) | 6.825e-06 prot_P49748 [extracellular] + pmet_HMR_3240 [mitochondria] -> FADH2 [mitochondria] + trans,cis-2,13-eicosadienoyl-CoA [mitochondria] | several | - | ACADVL | -
(No1) | H2O [mitochondria] + trans,cis-2,13-eicosadienoyl-CoA [mitochondria] + 4.9017e-08 prot_P30084 [extracellular] + 4.9017e-08 prot_P40939 [extracellular] + 4.9017e-08 prot_Q08426 [extracellular] -> 3(S)-hydroxy-13-cis-eicosenoyl-CoA [mitochondria] | several | - | HADHA and EHHADH and ECHS1 | -
(No1) | 3(S)-hydroxy-13-cis-eicosenoyl-CoA [mitochondria] + NAD+ [mitochondria] + 1.5288e-07 prot_P40939 [extracellular] + 1.5288e-07 prot_Q16836 [extracellular] + 1.5288e-07 prot_Q99714 [extracellular] -> 3-oxo-13-cis-eicosenoyl-CoA [mitochondria] + H+ [mitochondria] + NADH [mitochondria] | several | - | HSD17B10 and HADHA and HADH | -
(No1) | 3-oxo-13-cis-eicosenoyl-CoA [mitochondria] + CoA [mitochondria] + 1.8769e-05 prot_P40939 [extracellular] + 1.8769e-05 prot_P42765 [extracellular] + 1.8769e-05 prot_P55084 [extracellular] -> acetyl-CoA [mitochondria] + cis-vaccenoyl-CoA [mitochondria] | several | - | HADHA and HADHB and ACAA2 | -
(arm) | cis-vaccenoyl-CoA + FAD -> pmet_HMR_3244 | mitochondria | - | ACADVL or ACADM or ACAD9 | -
(No1) | 6.825e-06 prot_P49748 [extracellular] + pmet_HMR_3244 [mitochondria] -> FADH2 [mitochondria] + trans,cis-octadeca-2,11-dienoyl-CoA [mitochondria] | several | - | ACADVL | -
(No1) | H2O [mitochondria] + trans,cis-octadeca-2,11-dienoyl-CoA [mitochondria] + 4.9017e-08 prot_P30084 [extracellular] + 4.9017e-08 prot_P40939 [extracellular] + 4.9017e-08 prot_Q08426 [extracellular] -> (S)-3-hydroxy-11-cis-octadecenoyl-CoA [mitochondria] | several | - | HADHA and EHHADH and ECHS1 | -
(No1) | (S)-3-hydroxy-11-cis-octadecenoyl-CoA [mitochondria] + NAD+ [mitochondria] + 1.5288e-07 prot_P40939 [extracellular] + 1.5288e-07 prot_Q16836 [extracellular] + 1.5288e-07 prot_Q99714 [extracellular] -> 3-oxo-11-cis-octadecenoyl-CoA [mitochondria] + H+ [mitochondria] + NADH [mitochondria] | several | - | HSD17B10 and HADHA and HADH | -
(No1) | 3-oxo-11-cis-octadecenoyl-CoA [mitochondria] + CoA [mitochondria] + 1.8769e-05 prot_P40939 [extracellular] + 1.8769e-05 prot_P42765 [extracellular] + 1.8769e-05 prot_P55084 [extracellular] -> acetyl-CoA [mitochondria] + palmitoleoyl-CoA [mitochondria] | several | - | HADHA and HADHB and ACAA2 | -
(arm) | FAD + palmitoleoyl-CoA -> pmet_HMR_3250 | mitochondria | - | ACADVL or ACADM or ACAD9 | -
(No1) | 6.825e-06 prot_P49748 [extracellular] + pmet_HMR_3250 [mitochondria] -> FADH2 [mitochondria] + trans,cis-hexadeca-2,9-dienoyl-CoA [mitochondria] | several | - | ACADVL | -
(No1) | H2O [mitochondria] + trans,cis-hexadeca-2,9-dienoyl-CoA [mitochondria] + 4.9017e-08 prot_P30084 [extracellular] + 4.9017e-08 prot_P40939 [extracellular] + 4.9017e-08 prot_Q08426 [extracellular] -> (S)-3-hydroxypalmitoleoyl-CoA [mitochondria] | several | - | HADHA and EHHADH and ECHS1 | -
(No1) | (S)-3-hydroxypalmitoleoyl-CoA [mitochondria] + NAD+ [mitochondria] + 1.5288e-07 prot_P40939 [extracellular] + 1.5288e-07 prot_Q16836 [extracellular] + 1.5288e-07 prot_Q99714 [extracellular] -> 3-oxopalmitoleoyl-CoA [mitochondria] + H+ [mitochondria] + NADH [mitochondria] | several | - | HSD17B10 and HADHA and HADH | -
(No1) | 3-oxopalmitoleoyl-CoA [mitochondria] + CoA [mitochondria] + 1.8769e-05 prot_P40939 [extracellular] + 1.8769e-05 prot_P42765 [extracellular] + 1.8769e-05 prot_P55084 [extracellular] -> (7Z)-tetradecenoyl-CoA [mitochondria] + acetyl-CoA [mitochondria] | several | - | HADHA and HADHB and ACAA2 | -
(arm) | (7Z)-tetradecenoyl-CoA + FAD -> pmet_HMR_3258 | mitochondria | - | ACADVL or ACADM or ACAD9 | -
(No1) | 6.825e-06 prot_P49748 [extracellular] + pmet_HMR_3258 [mitochondria] -> FADH2 [mitochondria] + trans,cis-myristo-2,7-dienoyl-CoA [mitochondria] | several | - | ACADVL | -
(No1) | H2O [mitochondria] + trans,cis-myristo-2,7-dienoyl-CoA [mitochondria] + 4.9017e-08 prot_P30084 [extracellular] + 4.9017e-08 prot_P40939 [extracellular] + 4.9017e-08 prot_Q08426 [extracellular] -> cis-(3S)-hydroxytetradec-7-enoyl-CoA [mitochondria] | several | - | HADHA and EHHADH and ECHS1 | -
(No1) | cis-(3S)-hydroxytetradec-7-enoyl-CoA [mitochondria] + NAD+ [mitochondria] + 1.5288e-07 prot_P40939 [extracellular] + 1.5288e-07 prot_Q16836 [extracellular] + 1.5288e-07 prot_Q99714 [extracellular] -> 3-oxomyrist-7-enoyl-CoA [mitochondria] + H+ [mitochondria] + NADH [mitochondria] | several | - | HSD17B10 and HADHA and HADH | -
(No1) | 3-oxomyrist-7-enoyl-CoA [mitochondria] + CoA [mitochondria] + 1.8769e-05 prot_P40939 [extracellular] + 1.8769e-05 prot_P42765 [extracellular] + 1.8769e-05 prot_P55084 [extracellular] -> (5Z)-dodecenoyl-CoA [mitochondria] + acetyl-CoA [mitochondria] | several | - | HADHA and HADHB and ACAA2 | -
(reversible) (arm) | (5Z)-dodecenoyl-CoA -> pmet_HMR_3272_REV | mitochondria | - | ECH1 or ECI1 or ECI2 | -
(reversible) (No1) | 5.6805e-08 prot_Q13011 [extracellular] + pmet_HMR_3272_REV [mitochondria] -> (2E)-dodecenoyl-CoA [mitochondria] | several | - | ECH1 | -
(arm) | (2E)-dodecenoyl-CoA -> pmet_HMR_3272 | mitochondria | - | ECH1 or ECI1 or ECI2 | -
(No1) | pmet_HMR_3272 [mitochondria] + 5.6805e-08 prot_Q13011 [extracellular] -> (5Z)-dodecenoyl-CoA [mitochondria] | several | - | ECH1 | -
(No2) | 1.0175e-05 prot_P42126 [extracellular] + pmet_HMR_3272 [mitochondria] -> (5Z)-dodecenoyl-CoA [mitochondria] | several | - | ECI1 | -
(No3) | 1.0175e-05 prot_O75521 [extracellular] + pmet_HMR_3272 [mitochondria] -> (5Z)-dodecenoyl-CoA [mitochondria] | several | - | ECI2 | -
(reversible) (No2) | 1.0175e-05 prot_P42126 [extracellular] + pmet_HMR_3272_REV [mitochondria] -> (2E)-dodecenoyl-CoA [mitochondria] | several | - | ECI1 | -
(reversible) (No3) | 1.0175e-05 prot_O75521 [extracellular] + pmet_HMR_3272_REV [mitochondria] -> (2E)-dodecenoyl-CoA [mitochondria] | several | - | ECI2 | -
(No2) | 1.4468e-05 prot_P11310 [extracellular] + pmet_HMR_3258 [mitochondria] -> FADH2 [mitochondria] + trans,cis-myristo-2,7-dienoyl-CoA [mitochondria] | several | - | ACADM | -
(No3) | 2.8637e-08 prot_Q9H845 [extracellular] + pmet_HMR_3258 [mitochondria] -> FADH2 [mitochondria] + trans,cis-myristo-2,7-dienoyl-CoA [mitochondria] | several | - | ACAD9 | -
(No2) | 1.4468e-05 prot_P11310 [extracellular] + pmet_HMR_3250 [mitochondria] -> FADH2 [mitochondria] + trans,cis-hexadeca-2,9-dienoyl-CoA [mitochondria] | several | - | ACADM | -
(No3) | 2.8637e-08 prot_Q9H845 [extracellular] + pmet_HMR_3250 [mitochondria] -> FADH2 [mitochondria] + trans,cis-hexadeca-2,9-dienoyl-CoA [mitochondria] | several | - | ACAD9 | -
(No2) | 1.4468e-05 prot_P11310 [extracellular] + pmet_HMR_3244 [mitochondria] -> FADH2 [mitochondria] + trans,cis-octadeca-2,11-dienoyl-CoA [mitochondria] | several | - | ACADM | -
(No3) | 2.8637e-08 prot_Q9H845 [extracellular] + pmet_HMR_3244 [mitochondria] -> FADH2 [mitochondria] + trans,cis-octadeca-2,11-dienoyl-CoA [mitochondria] | several | - | ACAD9 | -
(No2) | 1.4468e-05 prot_P11310 [extracellular] + pmet_HMR_3240 [mitochondria] -> FADH2 [mitochondria] + trans,cis-2,13-eicosadienoyl-CoA [mitochondria] | several | - | ACADM | -
(No3) | 2.8637e-08 prot_Q9H845 [extracellular] + pmet_HMR_3240 [mitochondria] -> FADH2 [mitochondria] + trans,cis-2,13-eicosadienoyl-CoA [mitochondria] | several | - | ACAD9 | -